AGORA 1.03 Eubacterium hallii DSM 3353: Pentose phosphate pathway
Organism: Eubacterium hallii DSM 3353
14 reactions and 28 genes.

reaction | equation | compartment | EC | gene rule | PMID
Deoxyribokinase | ATP + 2-deoxy-D-ribose → 2-deoxy-D-ribose 5-phosphate(2-) + ADP + H+ | cytosol | 2.7.1.15 | 411469.3.peg.820 | -
2-Deoxy-D-ribose-5-phosphate acetaldehyde-lyase | 2-deoxy-D-ribose 5-phosphate(2-) ⇌ acetaldehyde + Glyceraldehyde 3-phosphate | cytosol | - | 411469.3.peg.202 or (411469.3.peg.2137 and 411469.3.peg.2138) | -
Transaldolase | Glyceraldehyde 3-phosphate + Sedoheptulose 7-phosphate ⇌ D-Erythrose 4-phosphate + D-Fructose 6-phosphate | cytosol | 2.2.1.2 | 411469.3.peg.1 or 411469.3.peg.762 | -
Sedoheptulose 1,7-bisphosphate D-glyceraldehyde-3-phosphate-lyase | Sedoheptulose 1,7-bisphosphate ⇌ Dihydroxyacetone phosphate + D-Erythrose 4-phosphate | cytosol | 4.1.2, 4.1.2.13 | 411469.3.peg.1763 and 411469.3.peg.1787 | -
Transketolase | D-Erythrose 4-phosphate + D-xylulose 5-phosphate(2-) ⇌ D-Fructose 6-phosphate + Glyceraldehyde 3-phosphate | cytosol | 2.2.1.1 | 411469.3.peg.2 or 411469.3.peg.2135 or 411469.3.peg.2136 or 411469.3.peg.2159 or 411469.3.peg.2160 or 411469.3.peg.3 | -
Transketolase | alpha-D-Ribose 5-phosphate + D-xylulose 5-phosphate(2-) ⇌ Glyceraldehyde 3-phosphate + Sedoheptulose 7-phosphate | cytosol | 2.2.1.1 | 411469.3.peg.2 or 411469.3.peg.2135 or 411469.3.peg.2136 or 411469.3.peg.2159 or 411469.3.peg.2160 or 411469.3.peg.3 | -
ATPSedoheptulose 7-phosphate 1-phosphotransferase | ATP + Sedoheptulose 7-phosphate → ADP + H+ + Sedoheptulose 1,7-bisphosphate | cytosol | 2.7.1, 2.7.1.11 | 411469.3.peg.2023 or 411469.3.peg.42 or 411469.3.peg.781 | -
Ribokinase | ATP + D-ribose → ADP + H+ + alpha-D-Ribose 5-phosphate | cytosol | 2.7.1.15 | 411469.3.peg.820 | -
Phosphoribosylpyrophosphate Synthetase | ATP + alpha-D-Ribose 5-phosphate ⇌ AMP + H+ + 5-Phospho-alpha-D-ribose 1-diphosphate | cytosol | 2.7.6.1 | 411469.3.peg.2200 | -
Ribose-5-Phosphate Isomerase | alpha-D-Ribose 5-phosphate ⇌ D-ribulose 5-phosphate(2-) | cytosol | 5.3.1.6 | 411469.3.peg.1268 or 411469.3.peg.2581 or 411469.3.peg.2583 | -
Ribulose 5-Phosphate 3-Epimerase | D-ribulose 5-phosphate(2-) ⇌ D-xylulose 5-phosphate(2-) | cytosol | 5.1.3.1 | 411469.3.peg.2025 | -
D-Ribulokinase | ATP + D-ribulose → ADP + H+ + D-ribulose 5-phosphate(2-) | cytosol | - | 411469.3.peg.1725 or 411469.3.peg.2124 | -
L-ribulokinase (L-ribulose) | ATP + L-Ribulose → ADP + H+ + L-Ribulose 5-phosphate | cytosol | 2.7.1.16 | 411469.3.peg.1725 or 411469.3.peg.2124 | -
Xylulokinase | ATP + D-xylulose → ADP + H+ + D-xylulose 5-phosphate(2-) | cytosol | 2.7.1.17 | 411469.3.peg.173 or 411469.3.peg.2139 or 411469.3.peg.2582 or 411469.3.peg.960 | -

Genes: 411469.3.peg.820, 411469.3.peg.202, 411469.3.peg.2137, 411469.3.peg.2138, 411469.3.peg.1763, 411469.3.peg.1787, 411469.3.peg.2023, 411469.3.peg.42, 411469.3.peg.781, 411469.3.peg.2200, 411469.3.peg.1725, 411469.3.peg.2124, 411469.3.peg.2025, 411469.3.peg.1268, 411469.3.peg.2581, 411469.3.peg.2583, 411469.3.peg.1, 411469.3.peg.762, 411469.3.peg.2, 411469.3.peg.2135, 411469.3.peg.2136, 411469.3.peg.2159, 411469.3.peg.2160, 411469.3.peg.3, 411469.3.peg.173, 411469.3.peg.2139, 411469.3.peg.2582, 411469.3.peg.960